One subsystem of AAA024D14 (joshamilton/Hamilton_acI_2017), a genome-scale metabolic model of an organism or community that the file does not name: 12 reactions and 11 genes.
The model file names no subsystems; reactions are grouped by the subsystem or pathway that their identifiers have in BiGG, VMH, KEGG or MetaCyc, so a group may be only a fragment of its pathway.

1. L-Homoserine:NADP+ oxidoreductase, EC 1.1.1.3
   L-Homoserine <=> L-Aspartate4-semialdehyde  (cytosol)
   Genes: AAA024D14_CDS_878

2. L-Homoserine:NAD+ oxidoreductase, EC 1.1.1.3
   L-Homoserine <=> L-Aspartate4-semialdehyde  (cytosol)
   Genes: AAA024D14_CDS_878

3. 3-Phospho-D-glycerate:NAD+ 2-oxidoreductase, EC 1.1.1.95
   3-Phosphoglycerate <=> 3-Phosphonooxypyruvate  (cytosol)
   Genes: AAA024D14_CDS_1293

4. ATP:L-homoserine O-phosphotransferase, EC 2.7.1.39
   L-Homoserine <=> O-Phospho-L-homoserine  (cytosol)
   Genes: AAA024D14_CDS_880

5. O-Phospho-L-homoserine phospho-lyase (adding water), EC 4.2.3.1, 4.2.99.2
   O-Phospho-L-homoserine => L-Threonine  (cytosol)
   Genes: AAA024D14_CDS_879

6. L-Threonine acetaldehyde-lyase, EC 4.1.2.5
   L-Threonine <=> Glycine + Acetaldehyde  (cytosol)
   Genes: AAA024D14_CDS_1008

7. glycine:lipoylprotein oxidoreductase (decarboxylating and, EC 1.4.4.2
   Glycine + Lipoylprotein => S-Aminomethyldihydrolipoylprotein  (cytosol)
   Genes: AAA024D14_CDS_1593 or AAA024D14_CDS_1658

8. 5,10-Methylenetetrahydrofolate:glycine hydroxymethyltransferase, EC 2.1.2.1
   Glycine <=> L-Serine  (cytosol)
   Genes: AAA024D14_CDS_886

9. ATP:L-aspartate 4-phosphotransferase, EC 2.7.2.4
   L-Aspartate <=> 4-Phospho-L-aspartate  (cytosol)
   Genes: AAA024D14_CDS_1516

10. L-Aspartate-4-semialdehyde:NADP+ oxidoreductase (phosphorylating), EC 1.2.1.11
   4-Phospho-L-aspartate => L-Aspartate4-semialdehyde  (cytosol)
   Genes: AAA024D14_CDS_1515

11. dihydrolipoylprotein:NAD+ oxidoreductase, EC 1.8.1.4
   Dihydrolipolprotein <=> Lipoylprotein  (cytosol)
   Genes: unknown gene and (AAA024D14_CDS_1593 or AAA024D14_CDS_1658)

12. L-O-Phosphoserine phosphohydrolase, EC 3.1.3.3
   phosphoserine => L-Serine  (cytosol)
   Genes: AAA024D14_CDS_1237

Subsystem: Glycine, serine and threonine metabolism